Model Exported from COBRA Toolbox (emilpaulitz/PCM): Nicotinate and nicotinamide metabolism
Organism: an organism or community that the file does not name
12 reactions and 2 genes.

1. L-aspartate:oxygen oxidoreductase (R00481), EC 1.4.3.16
   O2, oxygen + Aspartate -> Hydrogen peroxide + iminoaspartate  (chloroplast)
   Genes: ATBla_1_5G22680

2. NADPH:NAD+ oxidoreductase (R00112), EC 1.6.1.1, 1.6.1.2, 1.6.1.3
   NAD+ + NADPH <-> NADH + NADP+  (chloroplast)

3. NAD+ phosphohydrolase (R00103), EC 3.6.1.22, 3.6.1.9
   H2O, water + NAD+ -> Adenosine 5-monophosphate + 2 H+, proton + Nicotinamide D-ribonucleotide  (chloroplast)
   Genes: At5g20070
   Note: Imported from aragem model, gpr from Uniprot

4. nicotinamide amidohydrolase (R01268), EC 3.5.1.19
   H2O, water + H+, proton + Nicotinamide -> Ammonia + Nicotinate  (chloroplast)
   Note: Evidence and GPR from Uniprot or BRENDA

5. 5-phospho-alpha-D-ribose 1-diphosphate:nicotinate ligase (ADP, diphosphate-forming) (R01724), EC 6.3.4.21
   H2O, water + Adenosine 5-triphosphate + 5-Phosphoribosyl 1-pyrophosphate + Nicotinate -> Adenosine 5-diphosphate + Orthophosphate + Diphosphate, Pyrophosphate + H+, proton + Nicotinic acid ribonucleotide  (chloroplast)
   Note: Evidence and GPR from Uniprot or BRENDA

6. ATP:nicotinamide-nucleotide adenylyltransferase (R00137), EC 2.7.7.1, 2.7.7.18
   Adenosine 5-triphosphate + H+, proton + Nicotinamide D-ribonucleotide -> NAD+ + Diphosphate, Pyrophosphate  (chloroplast)
   Note: Evidence and GPR from Uniprot or BRENDA

7. ATP:nicotinamide-nucleotide adenylyltransferase (R03005), EC 2.7.7.1, 2.7.7.18
   Adenosine 5-triphosphate + H+, proton + Nicotinic acid ribonucleotide -> Diphosphate, Pyrophosphate + Deamino-NAD+  (chloroplast)
   Note: Evidence and GPR from Uniprot or BRENDA

8. deamino-NAD+ nucleotidohydrolase (R03004), EC 3.6.1.22, 3.6.1.9
   H2O, water + Deamino-NAD+ -> Adenosine 5-monophosphate + 2 H+, proton + Nicotinic acid ribonucleotide  (chloroplast)
   Genes: At5g20070
   Note: Imported from aragem model, gpr from Uniprot

9. deamido-NAD+:ammonia ligase (AMP-forming) (R00189), EC 6.3.1.5, 6.3.5.1
   Adenosine 5-triphosphate + Ammonia + Deamino-NAD+ -> NAD+ + Diphosphate, Pyrophosphate + Adenosine 5-monophosphate + H+, proton  (chloroplast)
   Note: Evidence and GPR from Uniprot or BRENDA

10. deamido-NAD+:L-glutamine amido-ligase (AMP-forming) (R00257), EC 6.3.5.1
   H2O, water + Adenosine 5-triphosphate + Glutamine + Deamino-NAD+ -> NAD+ + Diphosphate, Pyrophosphate + Adenosine 5-monophosphate + Glutamate + H+, proton  (chloroplast)
   Note: Evidence and GPR from Uniprot or BRENDA

11. NADP+ 2'-phosphohydrolase (R00118), EC 3.1.3.108
   H2O, water + NADP+ -> NAD+ + Orthophosphate  (chloroplast)
   Note: Evidence and GPR from Uniprot or BRENDA

12. succinate-semialdehyde:NAD+ oxidoreductase (R00713), EC 1.2.1.16, 1.2.1.24
   H2O, water + NAD+ + Succinate semialdehyde -> NADH + H+, proton + Succinate  (chloroplast)
   Note: Evidence and GPR from Uniprot or BRENDA

Genes: ATBla_1_5G22680, At5g20070